Pathway: Degradation of aromatic compounds - Bradyrhizobium cosmicum
KEGG pathway brs01220
Organism: Bradyrhizobium cosmicum (Prokaryotes > Bacteria > Alphaproteobacteria > Bradyrhizobium)
Projected from a reference pathway through KEGG orthologs, so not all of it need apply to this organism.
Class: Pathway map

[Catechol ortho-cleavage, catechol => 3-oxoadipate (module M00568, partly present)]
Step 1: Catechol => cis,cis-Muconate. Reaction R00817. No gene is listed for this step.
Step 2: cis,cis-Muconate <=> (S)-5-Oxo-2,5-dihydrofuran-2-acetate (R06989, EC 5.5.1.1). Catalysed by muconate cycloisomerase: S23_66510.
Step 3: (S)-5-Oxo-2,5-dihydrofuran-2-acetate => 2-Oxo-2,3-dihydrofuran-5-acetate. Reaction R06990. No gene is listed for this step.
Step 4: 2-Oxo-2,3-dihydrofuran-5-acetate => 3-Oxoadipate. 2-Oxo-2,3-dihydrofuran-5-acetate + H2O <=> 3-Oxoadipate (R02991, EC 3.1.1.24). Catalysed by 3-oxoadipate enol-lactonase: S23_14930, S23_21920, pcaD (S23_25860), S23_43530, S23_63920.

[Further reactions]
Catechol => 2-Hydroxymuconate semialdehyde. Catechol + Oxygen <=> 2-Hydroxymuconate semialdehyde (R00816, EC 1.13.11.2). Catalysed by catechol 2,3-dioxygenase: S23_59020, S23_67890.
2-Hydroxymuconate <=> gamma-Oxalocrotonate (R03966, EC 5.3.2.6). Catalysed by 4-oxalocrotonate tautomerase: S23_23040, S23_30260, S23_32320, S23_42350, S23_60870.
2-Hydroxy-2,4-pentadienoate => 4-Hydroxy-2-oxopentanoate. 2-Hydroxy-2,4-pentadienoate + H2O <=> 4-Hydroxy-2-oxopentanoate (R02601, EC 4.2.1.80). Catalysed by 2-keto-4-pentenoate hydratase: S23_02150.
4-Methylcatechol => 2-Hydroxy-5-methyl-cis,cis-muconic semialdehyde. 4-Methylcatechol + Oxygen <=> 2-Hydroxy-5-methyl-cis,cis-muconic semialdehyde (R05295, EC 1.13.11.2). Catalysed by catechol 2,3-dioxygenase: S23_59020, S23_67890.
2-Hydroxy-5-methyl-cis,cis-muconate <=> 2-Oxo-5-methyl-cis-muconate (R05389, EC 5.3.2.6). Catalysed by 4-oxalocrotonate tautomerase: S23_23040, S23_30260, S23_32320, S23_42350, S23_60870.
trans-Cinnamate => cis-3-(3-Carboxyethenyl)-3,5-cyclohexadiene-1,2-diol. trans-Cinnamate + Oxygen + NADH + H+ <=> cis-3-(3-Carboxyethenyl)-3,5-cyclohexadiene-1,2-diol + NAD+ (R06783, EC 1.14.12.19). Catalysed by 3-phenylpropionate/trans-cinnamate dioxygenase ferredoxin reductase component: S23_51680.
trans-3-Hydroxycinnamate => trans-2,3-Dihydroxycinnamate. trans-3-Hydroxycinnamate + Oxygen + NADH + H+ <=> trans-2,3-Dihydroxycinnamate + H2O + NAD+ (R06787, EC 1.14.13.127). Catalysed by 3-(3-hydroxy-phenyl)propionate hydroxylase: S23_04900, S23_29970.
2-Hydroxy-5-carboxymethylmuconate semialdehyde => 5-Carboxymethyl-2-hydroxymuconate. 2-Hydroxy-5-carboxymethylmuconate semialdehyde + NAD+ + H2O <=> 5-Carboxymethyl-2-hydroxymuconate + NADH + H+ (R04418, EC 1.2.1.60). Catalysed by 5-carboxymethyl-2-hydroxymuconic-semialdehyde dehydrogenase: attK (S23_50430).
5-Carboxymethyl-2-hydroxymuconate <=> 5-Carboxy-2-oxohept-3-enedioate (R04379, EC 5.3.3.10). Catalysed by 5-carboxymethyl-2-hydroxymuconate isomerase: hpcD (S23_50420).
3-Methyl-cis,cis-hexadienedioate <=> 3-Methylmuconolactone (R09229, EC 5.5.1.1). Catalysed by muconate cycloisomerase: S23_66510.
3,4-Dihydroxybenzoate => 3-Carboxy-cis,cis-muconate. 3,4-Dihydroxybenzoate + Oxygen <=> 3-Carboxy-cis,cis-muconate (R01631, EC 1.13.11.3). Catalysed by protocatechuate 3,4-dioxygenase, alpha subunit: pcaG (S23_56960), pcaG (S23_68850); protocatechuate 3,4-dioxygenase, beta subunit: pcaH (S23_56970), pcaH (S23_68860).
3-Carboxy-cis,cis-muconate => 2-Carboxy-2,5-dihydro-5-oxofuran-2-acetate. 2-Carboxy-2,5-dihydro-5-oxofuran-2-acetate <=> 3-Carboxy-cis,cis-muconate (R03307, EC 5.5.1.2). Catalysed by 3-carboxy-cis,cis-muconate cycloisomerase: pcaB (S23_08430), pcaB (S23_25870).
2-Carboxy-2,5-dihydro-5-oxofuran-2-acetate => 2-Oxo-2,3-dihydrofuran-5-acetate. 2-Carboxy-2,5-dihydro-5-oxofuran-2-acetate <=> 2-Oxo-2,3-dihydrofuran-5-acetate + CO2 (R03470, EC 4.1.1.44). Catalysed by 4-carboxymuconolactone decarboxylase: S23_05690, S23_19890, S23_19980, pcaC (S23_25850), S23_29210, S23_35340, pcaC (S23_64080), S23_67880.
4-Hydroxybenzoate => 3,4-Dihydroxybenzoate. 4-Hydroxybenzoate + Oxygen + NADPH + H+ <=> 3,4-Dihydroxybenzoate + NADP+ + H2O (R01298, EC 1.14.13.2). Catalysed by p-hydroxybenzoate 3-monooxygenase: pobA (S23_09490), pobA (S23_56910).
4-Hydroxybenzoate => 4-Hydroxybenzoyl-CoA. ATP + 4-Hydroxybenzoate + CoA <=> AMP + Diphosphate + 4-Hydroxybenzoyl-CoA (R01300, EC 6.2.1.27). Catalysed by 4-hydroxybenzoate-CoA ligase: S23_67390.
2,3-Dihydroxytoluene => 2-Hydroxy-6-keto-2,4-heptadienoate. 2,3-Dihydroxytoluene + Oxygen <=> 2-Hydroxy-6-keto-2,4-heptadienoate (R04089, EC 1.13.11.2). Catalysed by catechol 2,3-dioxygenase: S23_59020, S23_67890.
epsilon-Caprolactone => 6-Hydroxyhexanoic acid. epsilon-Caprolactone + H2O <=> 6-Hydroxyhexanoic acid (R03751, EC 3.1.1.17). Catalysed by gluconolactonase: S23_16070, S23_18910, S23_45340, S23_50560, S23_51800, S23_51880.
3-Vinylcatechol => 2-Hydroxy-6-oxoocta-2,4,7-trienoate. 3-Vinylcatechol + Oxygen <=> 2-Hydroxy-6-oxoocta-2,4,7-trienoate (R05404, EC 1.13.11.2). Catalysed by catechol 2,3-dioxygenase: S23_59020, S23_67890.
2,4-Dichlorophenoxyacetate => 2,4-Dichlorophenol. 2,4-Dichlorophenoxyacetate + 2-Oxoglutarate + Oxygen <=> 2,4-Dichlorophenol + Glyoxylate + Succinate + CO2 (R05419, EC 1.14.11.-). Catalysed by 2,4-dichlorophenoxyacetate dioxygenase: tfdA (S23_10630).
2-Chloromaleylacetate => 2-Maleylacetate. 2-Chloromaleylacetate + NADH <=> 2-Maleylacetate + NAD+ + Cl- (R05355, EC 1.3.1.32). Catalysed by maleylacetate reductase: macA (S23_46790), S23_68120.
4-Chlorophenoxyacetate => 4-Chlorophenol. 4-Chlorophenoxyacetate + 2-Oxoglutarate + Oxygen <=> 4-Chlorophenol + Glyoxylate + Succinate + CO2 (R05493, EC 1.14.11.-). Catalysed by 2,4-dichlorophenoxyacetate dioxygenase: tfdA.
3-(3-Hydroxyphenyl)propanoic acid => 3-(2,3-Dihydroxyphenyl)propanoate. 3-(3-Hydroxyphenyl)propanoic acid + Oxygen + NADH + H+ <=> 3-(2,3-Dihydroxyphenyl)propanoate + H2O + NAD+ (R06786, EC 1.14.13.127). Catalysed by 3-(3-hydroxy-phenyl)propionate hydroxylase: S23_04900, S23_29970.
Phenylpropanoate => cis-3-(Carboxy-ethyl)-3,5-cyclo-hexadiene-1,2-diol. Phenylpropanoate + Oxygen + NADH + H+ <=> cis-3-(Carboxy-ethyl)-3,5-cyclo-hexadiene-1,2-diol + NAD+ (R06782, EC 1.14.12.19). Catalysed by 3-phenylpropionate/trans-cinnamate dioxygenase ferredoxin reductase component: S23_51680.
1-Hydroxymethylnaphthalene => 1-Naphthaldehyde. 1-Hydroxymethylnaphthalene + NAD+ <=> 1-Naphthaldehyde + NADH + H+ (R06917, EC 1.1.1.1). Catalysed by S-(hydroxymethyl)glutathione dehydrogenase / alcohol dehydrogenase: S23_08870, adhC (S23_20800); alcohol dehydrogenase, propanol-preferring: S23_22060, S23_25980, S23_41610, S23_52140.
(2-Naphthyl)methanol => 2-Naphthaldehyde. (2-Naphthyl)methanol + NAD+ <=> 2-Naphthaldehyde + NADH + H+ (R06927, EC 1.1.1.1). Catalysed by S-(hydroxymethyl)glutathione dehydrogenase / alcohol dehydrogenase: S23_08870, adhC; alcohol dehydrogenase, propanol-preferring: S23_22060, S23_25980, S23_41610, S23_52140.
2-Bromomaleylacetate => 2-Maleylacetate. 2-Bromomaleylacetate + NADH + H+ <=> 2-Maleylacetate + NAD+ + Bromide (R07781, EC 1.3.1.32). Catalysed by maleylacetate reductase: macA, S23_68120.
